# Cardiolipin Biosynthesis CL(a-13:0/i-24:0/i-16:0/i-15:0) (SMP0048988, PW049896)

Organism: Homo sapiens
Category: Disease

## Description
Cardiolipin (CL) is an important component of the inner mitochondrial membrane where it constitutes about 20% of the total lipid composition. It is essential for the optimal function of numerous enzymes that are involved in mitochondrial energy metabolism. (Wikipedia) Cardiolipin biosynthesis occurs mainly in the mitochondria, but there also exists an alternative synthesis route for CDP-diacylglycerol that takes place in the endoplasmic reticulum. This second route may supplement this pathway. All membrane-localized enzymes are coloured dark green in the image. First, dihydroxyacetone phosphate (or glycerone phosphate) from glycolysis is used by the cytosolic enzyme glycerol-3-phosphate dehydrogenase [NAD(+)] to synthesize sn-glycerol 3-phosphate. Second, the mitochondrial outer membrane enzyme glycerol-3-phosphate acyltransferase esterifies an acyl-group to the sn-1 position of sn-glycerol 3-phosphate to form 1-acyl-sn-glycerol 3-phosphate (lysophosphatidic acid or LPA). Third, the enzyme 1-acyl-sn-glycerol-3-phosphate acyltransferase converts LPA into phosphatidic acid (PA or 1,2-diacyl-sn-glycerol 3-phosphate) by esterifying an acyl-group to the sn-2 position of the glycerol backbone. PA is then transferred to the inner mitochondrial membrane to continue cardiolipin synthesis. Fourth, magnesium-dependent phosphatidate cytidylyltransferase catalyzes the conversion of PA into CDP-diacylglycerol. Fifth, CDP-diacylglycerol--glycerol-3-phosphate 3-phosphatidyltransferase synthesizes phosphatidylglycerophosphate (PGP). Sixth, phosphatidylglycerophosphatase and protein-tyrosine phosphatase dephosphorylates PGP to form phosphatidylglycerol (PG). Last, cardiolipin synthase catalyzes the synthesis of cardiolipin by transferring a phosphatidyl group from a second CDP-diacylglycerol to PG. It requires a divalent metal cation cofactor. Newly synthesized cardiolipins undergo remodeling, a process carried out by the enzyme tafazzin. A mutated tafazzin gene disrupts this post-synthetic remodeling and causes Barth syndrome (BTHS), an X-linked human disease (PMID: 16973164). BTHS patients seem to lack acyl specificity and consequently, many potential cardiolipin species can exist (PMID: 16226238).

## Proteins
Phosphatidate cytidylyltransferase 2 (CDS2, O95674); Cardiolipin synthase (CRLS1, Q9UJA2); CDP-diacylglycerol--glycerol-3-phosphate 3-phosphatidyltransferase, mitochondrial (PGS1, Q32NB8); Glycerol-3-phosphate acyltransferase 1, mitochondrial (GPAM, Q9HCL2); Glycerol-3-phosphate dehydrogenase [NAD(+)], cytoplasmic (GPD1, P21695); Phosphatidylglycerophosphatase and protein-tyrosine phosphatase 1 (PTPMT1, Q8WUK0); 1-acyl-sn-glycerol-3-phosphate acyltransferase epsilon (AGPAT5, Q9NUQ2)

## Metabolites
Anteisotridecanoyl-CoA; CDP-DG(a-13:0/i-24:0); CDP-DG(i-16:0/i-15:0); CL(a-13:0/i-24:0/i-16:0/i-15:0); Coenzyme A; Cytidine monophosphate; Cytidine triphosphate; Dihydroxyacetone phosphate; Glycerol 3-phosphate; Hydrogen Ion; Isotetracosanoyl-CoA; LPA(a-13:0/0:0); NAD; NADH; PA(a-13:0/i-24:0); PG(a-13:0/i-24:0); PGP(a-13:0/i-24:0); Phosphate; Pyrophosphate; Water

## Reactions
1. NADH + Dihydroxyacetone phosphate + Hydrogen Ion => NAD + Glycerol 3-phosphate; catalyst: Glycerol-3-phosphate dehydrogenase [NAD(+)], cytoplasmic (GPD1)
2. Anteisotridecanoyl-CoA + Glycerol 3-phosphate => Coenzyme A + LPA(a-13:0/0:0); catalyst: Glycerol-3-phosphate acyltransferase 1, mitochondrial (GPAM)
3. Isotetracosanoyl-CoA + LPA(a-13:0/0:0) => Coenzyme A + PA(a-13:0/i-24:0); catalyst: 1-acyl-sn-glycerol-3-phosphate acyltransferase epsilon (AGPAT5)
4. PA(a-13:0/i-24:0) + Cytidine triphosphate => CDP-DG(a-13:0/i-24:0) + Pyrophosphate; catalyst: Phosphatidate cytidylyltransferase 2 (CDS2); EC 2.7.7.41
5. CDP-DG(a-13:0/i-24:0) + Glycerol 3-phosphate => Cytidine monophosphate + PGP(a-13:0/i-24:0); catalyst: CDP-diacylglycerol--glycerol-3-phosphate 3-phosphatidyltransferase, mitochondrial (PGS1); EC 2.7.8.5
6. Water + PGP(a-13:0/i-24:0) => PG(a-13:0/i-24:0) + Phosphate; catalyst: Phosphatidylglycerophosphatase and protein-tyrosine phosphatase 1 (PTPMT1)
7. CDP-DG(i-16:0/i-15:0) + PG(a-13:0/i-24:0) => Cytidine monophosphate + CL(a-13:0/i-24:0/i-16:0/i-15:0); catalyst: Cardiolipin synthase (CRLS1)

## Linked pathways
Glycolysis via Dihydroxyacetone phosphate

## References
PMID 16678169, PMID 21173190, PMID 22409430, PMID 18238778, PMID 16460752, PMID 24549054, PMID 7772607, PMID 14702039, PMID 17974005